Transport, periplasmatic in Escherichia coli 2788150 (part 4 of 6)
Subsystem of AGORA2 Escherichia coli 2788150, a genome-scale metabolic model of Escherichia coli 2788150, version 2.01. It holds 1161 reactions.

579. Glycyl-L-aspartate transport via ABC system, periplasmatic (GLYASPabcpp)
   ATP [cytosol] + Glycyl-L-aspartate [periplasm] + H2O [cytosol] => ADP [cytosol] + Glycyl-L-aspartate [cytosol] + H+ [cytosol] + phosphate [cytosol]

580. glycine betaine diffusion extracellular to periplasm (GLYBtex)
   glycine betaine [extracellular space] <=> glycine betaine [periplasm]

581. Glycine betaine transport via ABC system, periplasmatic (GLYBabcpp)
   ATP [cytosol] + glycine betaine [periplasm] + H2O [cytosol] => ADP [cytosol] + glycine betaine [cytosol] + H+ [cytosol] + phosphate [cytosol]

582. Glycine betaine transport via proton symport, reversible, periplasmatic (GLYBt2rpp)
   glycine betaine [periplasm] + H+ [periplasm] <=> glycine betaine [cytosol] + H+ [cytosol]

583. Glycerol 3-phosphate diffusion extracellular to periplasm (GLYC3Ptex)
   Glycerol 3-phosphate [extracellular space] <=> Glycerol 3-phosphate [periplasm]

584. sn-Glycerol 3-phosphate transport via ABC system, periplasmatic (GLYC3Pabcpp), EC 3.6.3.20
   ATP [cytosol] + Glycerol 3-phosphate [periplasm] + H2O [cytosol] => ADP [cytosol] + Glycerol 3-phosphate [cytosol] + H+ [cytosol] + phosphate [cytosol]

585. glycerol-3-phosphate transport in via proton symport irreversible, periplasmatic (GLYC3Ptipp)
   Glycerol 3-phosphate [periplasm] + H+ [periplasm] => Glycerol 3-phosphate [cytosol] + H+ [cytosol]

586. glycolate diffusion extracellular to periplasm (GLYCLTtex)
   glycolate [extracellular space] <=> glycolate [periplasm]

587. glycolate transport via proton symport, reversible, periplasmatic (GLYCLTt2rpp)
   glycolate [periplasm] + H+ [periplasm] <=> glycolate [cytosol] + H+ [cytosol]

588. Gly-Cys diffusion extracellular to periplasm (GLYCYStex)
   Gly-Cys [extracellular space] <=> Gly-Cys [periplasm]

589. Gly-Cys ABC transporter, periplasmatic (GLYCYSabcpp)
   ATP [cytosol] + Gly-Cys [periplasm] + H2O [cytosol] => ADP [cytosol] + Gly-Cys [cytosol] + H+ [cytosol] + phosphate [cytosol]

590. Glycerol diffusion extracellular to periplasm (GLYCtex)
   Glycerol [extracellular space] <=> Glycerol [periplasm]

591. Glycerol Transport via Channel, periplasmatic (GLYCtpp)
   Glycerol [cytosol] <=> Glycerol [periplasm]

592. Glycyl-L-glutamine diffusion extracellular to periplasm (GLYGLNtex)
   Glycyl-L-glutamine [extracellular space] <=> Glycyl-L-glutamine [periplasm]

593. Glycyl-L-glutamine transport via ABC system, periplasmatic (GLYGLNabcpp)
   ATP [cytosol] + Glycyl-L-glutamine [periplasm] + H2O [cytosol] => ADP [cytosol] + Glycyl-L-glutamine [cytosol] + H+ [cytosol] + phosphate [cytosol]

594. Glycyl-L-glutamate diffusion extracellular to periplasm (GLYGLUtex)
   Glycyl-L-glutamate [extracellular space] <=> Glycyl-L-glutamate [periplasm]

595. Glycyl-L-glutamate transport via ABC system, periplasmatic (GLYGLUabcpp)
   ATP [cytosol] + Glycyl-L-glutamate [periplasm] + H2O [cytosol] => ADP [cytosol] + Glycyl-L-glutamate [cytosol] + H+ [cytosol] + phosphate [cytosol]

596. Glycylleucine diffusion extracellular to periplasm (GLYLEUtex)
   Glycylleucine [extracellular space] <=> Glycylleucine [periplasm]

597. Transport of Glycylleucine by the Apical Pept1 Amino Acid Transporters, periplasmatic (GLYLEUPEPT1tcpp)
   Glycylleucine [periplasm] + H+ [periplasm] => Glycylleucine [cytosol] + H+ [cytosol]

598. Glycyl-L-methionine diffusion extracellular to periplasm (GLYMETtex)
   Glycyl-L-methionine [extracellular space] <=> Glycyl-L-methionine [periplasm]

599. Glycyl-L-methionine transport via ABC system, periplasmatic (GLYMETabcpp)
   ATP [cytosol] + Glycyl-L-methionine [periplasm] + H2O [cytosol] => ADP [cytosol] + Glycyl-L-methionine [cytosol] + H+ [cytosol] + phosphate [cytosol]

600. Glycylphenylalanine diffusion extracellular to periplasm (GLYPHEtex)
   Glycylphenylalanine [extracellular space] <=> Glycylphenylalanine [periplasm]

601. Glycyl-L-phenylalanine transport via ABC system, periplasmatic (GLYPHEabcpp)
   ATP [cytosol] + Glycylphenylalanine [periplasm] + H2O [cytosol] => ADP [cytosol] + Glycylphenylalanine [cytosol] + H+ [cytosol] + phosphate [cytosol]

602. Glycylproline diffusion extracellular to periplasm (GLYPROtex)
   Glycylproline [extracellular space] <=> Glycylproline [periplasm]

603. Glycyl-L-proline transport via ABC system, periplasmatic (GLYPROabcpp)
   ATP [cytosol] + Glycylproline [periplasm] + H2O [cytosol] => ADP [cytosol] + Glycylproline [cytosol] + H+ [cytosol] + phosphate [cytosol]

604. Glycyl-L-tyrosine diffusion extracellular to periplasm (GLYTYRtex)
   Glycyl-L-tyrosine [extracellular space] <=> Glycyl-L-tyrosine [periplasm]

605. Glycyl-L-tyrosine transport via ABC system, periplasmatic (GLYTYRabcpp)
   ATP [cytosol] + Glycyl-L-tyrosine [periplasm] + H2O [cytosol] => ADP [cytosol] + Glycyl-L-tyrosine [cytosol] + H+ [cytosol] + phosphate [cytosol]

606. Glycine diffusion extracellular to periplasm (GLYtex)
   Glycine [extracellular space] <=> Glycine [periplasm]

607. Glycine Reversible Transport via Proton Symport, periplasmatic (GLYt2rpp)
   Glycine [periplasm] + H+ [periplasm] <=> Glycine [cytosol] + H+ [cytosol]

608. Gemfibrozil 1-O-Beta-Glucuronide diffusion extracellular to periplasm (GMFL_GLCtex)
   Gemfibrozil 1-O-Beta-Glucuronide [extracellular space] <=> Gemfibrozil 1-O-Beta-Glucuronide [periplasm]

609. Glucuronate transport in via proton symport Gemfibrozil 1-O-Beta-Glucuronide, periplasmatic (GMFL_GLCt2pp)
   Gemfibrozil 1-O-Beta-Glucuronide [periplasm] + H+ [periplasm] => Gemfibrozil 1-O-Beta-Glucuronide [cytosol] + H+ [cytosol]

610. M3 Glucuronide diffusion extracellular to periplasm (GMFL_MIII_GLCtex)
   M3 Glucuronide [extracellular space] <=> M3 Glucuronide [periplasm]

611. Glucuronate transport in via proton symport M3 Glucuronide, periplasmatic (GMFL_MIII_GLCt2pp)
   M3 Glucuronide [periplasm] + H+ [periplasm] => M3 Glucuronide [cytosol] + H+ [cytosol]

612. beta-glucuronidase reaction product export Gemfibrozil M3 (Benzoic Acid Metabolite), periplasmatic (GMFL_MIIItepp)
   Gemfibrozil M3 (Benzoic Acid Metabolite) [cytosol] => Gemfibrozil M3 (Benzoic Acid Metabolite) [periplasm]

613. Gemfibrozil M3 (Benzoic Acid Metabolite) diffusion extracellular to periplasm (GMFL_MIIItex)
   Gemfibrozil M3 (Benzoic Acid Metabolite) [extracellular space] <=> Gemfibrozil M3 (Benzoic Acid Metabolite) [periplasm]

614. M2 Glucuronide diffusion extracellular to periplasm (GMFL_MII_GLCtex)
   M2 Glucuronide [extracellular space] <=> M2 Glucuronide [periplasm]

615. Glucuronate transport in via proton symport M2 Glucuronide, periplasmatic (GMFL_MII_GLCt2pp)
   M2 Glucuronide [periplasm] + H+ [periplasm] => M2 Glucuronide [cytosol] + H+ [cytosol]

616. beta-glucuronidase reaction product export Gemfibrozil M2 (Benzyl Alcohol Metabolite), periplasmatic (GMFL_MIItepp)
   Gemfibrozil M2 (Benzyl Alcohol Metabolite) [cytosol] => Gemfibrozil M2 (Benzyl Alcohol Metabolite) [periplasm]

617. Gemfibrozil M2 (Benzyl Alcohol Metabolite) diffusion extracellular to periplasm (GMFL_MIItex)
   Gemfibrozil M2 (Benzyl Alcohol Metabolite) [extracellular space] <=> Gemfibrozil M2 (Benzyl Alcohol Metabolite) [periplasm]

618. M1 Glucuronide diffusion extracellular to periplasm (GMFL_MI_GLCtex)
   M1 Glucuronide [extracellular space] <=> M1 Glucuronide [periplasm]

619. Glucuronate transport in via proton symport M1 Glucuronide, periplasmatic (GMFL_MI_GLCt2pp)
   M1 Glucuronide [periplasm] + H+ [periplasm] => M1 Glucuronide [cytosol] + H+ [cytosol]

620. beta-glucuronidase reaction product export Gemfibrozil M1 (4-Ring Hydroxylated Metabolite), periplasmatic (GMFL_MItepp)
   Gemfibrozil M1 (4-Ring Hydroxylated Metabolite) [cytosol] => Gemfibrozil M1 (4-Ring Hydroxylated Metabolite) [periplasm]

621. Gemfibrozil M1 (4-Ring Hydroxylated Metabolite) diffusion extracellular to periplasm (GMFL_MItex)
   Gemfibrozil M1 (4-Ring Hydroxylated Metabolite) [extracellular space] <=> Gemfibrozil M1 (4-Ring Hydroxylated Metabolite) [periplasm]

622. beta-glucuronidase reaction product export Gemfibrozil, periplasmatic (GMFLtepp)
   Gemfibrozil [cytosol] => Gemfibrozil [periplasm]

623. Gemfibrozil diffusion extracellular to periplasm (GMFLtex)
   Gemfibrozil [extracellular space] <=> Gemfibrozil [periplasm]

624. Guanosine diffusion extracellular to periplasm (GSNtex)
   Guanosine [extracellular space] <=> Guanosine [periplasm]

625. Guanosine Transport in via Proton Symport Reversible, periplasmatic (GSNt2rpp)
   Guanosine [periplasm] + H+ [periplasm] <=> Guanosine [cytosol] + H+ [cytosol]

626. glucuronide-thiomethyl-acetaminophen conjugate diffusion extracellular to periplasm (GTACMPtex)
   glucuronide-thiomethyl-acetaminophen conjugate [extracellular space] <=> glucuronide-thiomethyl-acetaminophen conjugate [periplasm]

627. Glucuronate transport in via proton symport glucuronide-thiomethyl-acetaminophen conjugate, periplasmatic (GTACMPt2pp)
   glucuronide-thiomethyl-acetaminophen conjugate [periplasm] + H+ [periplasm] => glucuronide-thiomethyl-acetaminophen conjugate [cytosol] + H+ [cytosol]

628. Water diffusion extracellular to periplasm (H2Otex)
   H2O [extracellular space] <=> H2O [periplasm]

629. H2O Transport via Diffusion, periplasmatic (H2Otpp)
   H2O [periplasm] <=> H2O [cytosol]

630. hydrogen transport, periplasmatic (H2tdpp)
   Hydrogen [cytosol] <=> Hydrogen [periplasm]

631. Hydrogen diffusion extracellular to periplasm (H2tex)
   Hydrogen [extracellular space] <=> Hydrogen [periplasm]

632. Hexadecanoate (n-C16:0) diffusion extracellular to periplasm (HDCAtex)
   Hexadecanoate (n-C16:0) [extracellular space] <=> Hexadecanoate (n-C16:0) [periplasm]

633. Hexadecanoate transport via proton symport, periplasmatic (HDCAt2pp)
   H+ [periplasm] + Hexadecanoate (n-C16:0) [periplasm] => H+ [cytosol] + Hexadecanoate (n-C16:0) [cytosol]

634. hexanesulfonate diffusion extracellular to periplasm (HEXStex)
   hexanesulfonate [extracellular space] <=> hexanesulfonate [periplasm]

635. hexanesulfonate transport via ABC system, periplasmatic (HEXSabcpp)
   ATP [cytosol] + H2O [cytosol] + hexanesulfonate [periplasm] => ADP [cytosol] + H+ [cytosol] + hexanesulfonate [cytosol] + phosphate [cytosol]

636. Mercury (Hg+2) ABC transporter, periplasmatic (HG2abcpp)
   ATP [cytosol] + H2O [cytosol] + Hg2+ [cytosol] => ADP [cytosol] + H+ [cytosol] + Hg2+ [periplasm] + phosphate [cytosol]

637. Hg2+ diffusion extracellular to periplasm (HG2tex)
   Hg2+ [extracellular space] <=> Hg2+ [periplasm]

638. L-histidine diffusion extracellular to periplasm (HIS_Ltex)
   L-histidine [extracellular space] <=> L-histidine [periplasm]

639. Transport of L-Histidine by Y+ Transporter, periplasmatic (HISCAT1pp)
   L-histidine [cytosol] <=> L-histidine [periplasm]

640. L-histidine transport via ABC system, periplasmatic (HISabcpp), EC 3.6.3.21
   ATP [cytosol] + H2O [cytosol] + L-histidine [periplasm] => ADP [cytosol] + H+ [cytosol] + L-histidine [cytosol] + phosphate [cytosol]

641. L histidine transport in via proton symport, periplasmatic (HISt2pp)
   H+ [periplasm] + L-histidine [periplasm] => H+ [cytosol] + L-histidine [cytosol]

642. Hesperetin 3,7-Diglucuronide diffusion extracellular to periplasm (HST_37_DIGLCtex)
   Hesperetin 3,7-Diglucuronide [extracellular space] <=> Hesperetin 3,7-Diglucuronide [periplasm]

643. Glucuronate transport in via proton symport Hesperetin 3 7-Diglucuronide, periplasmatic (HST_37_DIGLCt2pp)
   H+ [periplasm] + Hesperetin 3,7-Diglucuronide [periplasm] => H+ [cytosol] + Hesperetin 3,7-Diglucuronide [cytosol]

644. Hesperetin 3-O-Glucuronide 7-Sulfate diffusion extracellular to periplasm (HST_3GLC_7Stex)
   Hesperetin 3-O-Glucuronide 7-Sulfate [extracellular space] <=> Hesperetin 3-O-Glucuronide 7-Sulfate [periplasm]

645. Glucuronate transport in via proton symport Hesperetin 3-O-Glucuronide 7-Sulfate, periplasmatic (HST_3GLC_7St2pp)
   H+ [periplasm] + Hesperetin 3-O-Glucuronide 7-Sulfate [periplasm] => H+ [cytosol] + Hesperetin 3-O-Glucuronide 7-Sulfate [cytosol]

646. Hesperetin 3-O-Glucuronide (Aglycone Of Hesperidin) diffusion extracellular to periplasm (HST_3_GLCtex)
   Hesperetin 3-O-Glucuronide (Aglycone Of Hesperidin) [extracellular space] <=> Hesperetin 3-O-Glucuronide (Aglycone Of Hesperidin) [periplasm]

647. Glucuronate transport in via proton symport Hesperetin 3-O-Glucuronide (Aglycone Of Hesperidin), periplasmatic (HST_3_GLCt2pp)
   H+ [periplasm] + Hesperetin 3-O-Glucuronide (Aglycone Of Hesperidin) [periplasm] => H+ [cytosol] + Hesperetin 3-O-Glucuronide (Aglycone Of Hesperidin) [cytosol]

648. beta-glucuronidase reaction product export Hesperetin 3-O-Glucuronide (Aglycone Of Hesperidin), periplasmatic (HST_3_GLCtepp)
   Hesperetin 3-O-Glucuronide (Aglycone Of Hesperidin) [cytosol] => Hesperetin 3-O-Glucuronide (Aglycone Of Hesperidin) [periplasm]

649. beta-glucuronidase reaction product export Hesperetin 3-O-Sulfate, periplasmatic (HST_3_Stepp)
   Hesperetin 3-O-Sulfate [cytosol] => Hesperetin 3-O-Sulfate [periplasm]

650. Hesperetin 3-O-Sulfate diffusion extracellular to periplasm (HST_3_Stex)
   Hesperetin 3-O-Sulfate [extracellular space] <=> Hesperetin 3-O-Sulfate [periplasm]

651. Hesperetin 7-O-Glucuronide 3-Sulfate diffusion extracellular to periplasm (HST_7GLC_3Stex)
   Hesperetin 7-O-Glucuronide 3-Sulfate [extracellular space] <=> Hesperetin 7-O-Glucuronide 3-Sulfate [periplasm]

652. Glucuronate transport in via proton symport Hesperetin 7-O-Glucuronide 3-Sulfate, periplasmatic (HST_7GLC_3St2pp)
   H+ [periplasm] + Hesperetin 7-O-Glucuronide 3-Sulfate [periplasm] => H+ [cytosol] + Hesperetin 7-O-Glucuronide 3-Sulfate [cytosol]

653. Hesperetin 7-O-Glucuronide (Aglycone Of Hesperidin) diffusion extracellular to periplasm (HST_7_GLCtex)
   Hesperetin 7-O-Glucuronide (Aglycone Of Hesperidin) [extracellular space] <=> Hesperetin 7-O-Glucuronide (Aglycone Of Hesperidin) [periplasm]

654. Glucuronate transport in via proton symport Hesperetin 7-O-Glucuronide (Aglycone Of Hesperidin), periplasmatic (HST_7_GLCt2pp)
   H+ [periplasm] + Hesperetin 7-O-Glucuronide (Aglycone Of Hesperidin) [periplasm] => H+ [cytosol] + Hesperetin 7-O-Glucuronide (Aglycone Of Hesperidin) [cytosol]

655. beta-glucuronidase reaction product export Hesperetin 7-O-Glucuronide (Aglycone Of Hesperidin), periplasmatic (HST_7_GLCtepp)
   Hesperetin 7-O-Glucuronide (Aglycone Of Hesperidin) [cytosol] => Hesperetin 7-O-Glucuronide (Aglycone Of Hesperidin) [periplasm]

656. beta-glucuronidase reaction product export Hesperetin 7-O-Sulfate, periplasmatic (HST_7_Stepp)
   Hesperetin 7-O-Sulfate [cytosol] => Hesperetin 7-O-Sulfate [periplasm]

657. Hesperetin 7-O-Sulfate diffusion extracellular to periplasm (HST_7_Stex)
   Hesperetin 7-O-Sulfate [extracellular space] <=> Hesperetin 7-O-Sulfate [periplasm]

658. beta-glucuronidase reaction product export Hesperetin, periplasmatic (HSTtepp)
   Hesperetin [cytosol] => Hesperetin [periplasm]

659. Hesperetin diffusion extracellular to periplasm (HSTtex)
   Hesperetin [extracellular space] <=> Hesperetin [periplasm]

660. Hypoxanthine diffusion extracellular to periplasm (HXANtex)
   Hypoxanthine [extracellular space] <=> Hypoxanthine [periplasm]

661. Hypoxanthine transport irreversible, periplasmatic (HYXNtipp)
   Hypoxanthine [periplasm] => Hypoxanthine [cytosol]

662. proton diffusion extracellular to periplasm (Htex)
   H+ [extracellular space] <=> H+ [periplasm]

663. ibuprofen acyl glucuronide diffusion extracellular to periplasm (IBUPGLUCtex)
   ibuprofen acyl glucuronide [extracellular space] <=> ibuprofen acyl glucuronide [periplasm]

664. Glucuronate transport in via proton symport ibuprofen acyl glucuronide, periplasmatic (IBUPGLUCt2pp)
   H+ [periplasm] + ibuprofen acyl glucuronide [periplasm] => H+ [cytosol] + ibuprofen acyl glucuronide [cytosol]

665. beta-glucuronidase reaction product export ibuprofen-S, periplasmatic (IBUP_Stepp)
   ibuprofen-S [cytosol] => ibuprofen-S [periplasm]

666. ibuprofen-S diffusion extracellular to periplasm (IBUP_Stex)
   ibuprofen-S [extracellular space] <=> ibuprofen-S [periplasm]

667. L-Idonate diffusion extracellular to periplasm (IDON_Ltex)
   L-Idonate [extracellular space] <=> L-Idonate [periplasm]

668. L-idonate transport via proton symport, reversible, periplasmatic (IDONt2rpp), EC 3.6.3
   H+ [periplasm] + L-Idonate [periplasm] <=> H+ [cytosol] + L-Idonate [cytosol]

669. L-isoleucine diffusion extracellular to periplasm (ILE_Ltex)
   L-isoleucine [extracellular space] <=> L-isoleucine [periplasm]

670. L-isoleucine transport via ABC system, periplasmatic (ILEabcpp)
   ATP [cytosol] + H2O [cytosol] + L-isoleucine [periplasm] => ADP [cytosol] + H+ [cytosol] + L-isoleucine [cytosol] + phosphate [cytosol]

671. L-isoleucine reversible transport via proton symport, periplasmatic (ILEt2rpp)
   H+ [periplasm] + L-isoleucine [periplasm] <=> H+ [cytosol] + L-isoleucine [cytosol]

672. Indomethacin Glucuronide diffusion extracellular to periplasm (IMN_GLCtex)
   Indomethacin Glucuronide [extracellular space] <=> Indomethacin Glucuronide [periplasm]

673. Glucuronate transport in via proton symport Indomethacin Glucuronide, periplasmatic (IMN_GLCt2pp)
   H+ [periplasm] + Indomethacin Glucuronide [periplasm] => H+ [cytosol] + Indomethacin Glucuronide [cytosol]

674. beta-glucuronidase reaction product export Indomethacin, periplasmatic (IMNtepp)
   Indomethacin [cytosol] => Indomethacin [periplasm]

675. Indomethacin diffusion extracellular to periplasm (IMNtex)
   Indomethacin [extracellular space] <=> Indomethacin [periplasm]

676. indole-3-acetate diffusion extracellular to periplasm (IND3ACtex)
   indole-3-acetate [extracellular space] <=> indole-3-acetate [periplasm]

677. Indole-3-acetate transport in via proton symport reversible, periplasmatic (IND3ACt2rpp)
   H+ [periplasm] + indole-3-acetate [periplasm] <=> H+ [cytosol] + indole-3-acetate [cytosol]

678. Indole diffusion extracellular to periplasm (INDOLEtex)
   Indole [extracellular space] <=> Indole [periplasm]

679. Indole transport via proton symport, reversible, periplasmatic (INDOLEt2rpp)
   H+ [periplasm] + Indole [periplasm] <=> H+ [cytosol] + Indole [cytosol]

680. Inosine diffusion extracellular to periplasm (INStex)
   Inosine [extracellular space] <=> Inosine [periplasm]

681. Inosine Transport in via Proton Symport, Reversible, periplasmatic (INSt2pp)
   H+ [periplasm] + Inosine [periplasm] <=> H+ [cytosol] + Inosine [cytosol]

682. Indanyl Glucuronide M1 diffusion extracellular to periplasm (INV_M1tex)
   Indanyl Glucuronide M1 [extracellular space] <=> Indanyl Glucuronide M1 [periplasm]

683. Glucuronate transport in via proton symport Indanyl Glucuronide M1, periplasmatic (INV_M1t2pp)
   H+ [periplasm] + Indanyl Glucuronide M1 [periplasm] => H+ [cytosol] + Indanyl Glucuronide M1 [cytosol]

684. beta-glucuronidase reaction product export Indinavir, periplasmatic (INVtepp)
   Indinavir [cytosol] => Indinavir [periplasm]

685. Indinavir diffusion extracellular to periplasm (INVtex)
   Indinavir [extracellular space] <=> Indinavir [periplasm]

686. Isethionic acid diffusion extracellular to periplasm (ISETACtex)
   Isethionic acid [extracellular space] <=> Isethionic acid [periplasm]

687. isethionate transport via ABC system, periplasmatic (ISETACabcpp)
   ATP [cytosol] + H2O [cytosol] + Isethionic acid [periplasm] => ADP [cytosol] + H+ [cytosol] + Isethionic acid [cytosol] + phosphate [cytosol]

688. Isoniazid diffusion extracellular to periplasm (ISNZDtex)
   Isoniazid [extracellular space] <=> Isoniazid [periplasm]

689. Isoniazid permease, periplasmatic (ISNZDppp)
   Isoniazid [periplasm] <=> Isoniazid [cytosol]

690. Isosorbide 5-Mononitrate 2-Beta-D-Glucuronide diffusion extracellular to periplasm (ISOSORBIDE_5MN_GLCtex)
   Isosorbide 5-Mononitrate 2-Beta-D-Glucuronide [extracellular space] <=> Isosorbide 5-Mononitrate 2-Beta-D-Glucuronide [periplasm]

691. Glucuronate transport in via proton symport Isosorbide 5-Mononitrate 2-Beta-D-Glucuronide, periplasmatic (ISOSORBIDE_5MN_GLCt2pp)
   H+ [periplasm] + Isosorbide 5-Mononitrate 2-Beta-D-Glucuronide [periplasm] => H+ [cytosol] + Isosorbide 5-Mononitrate 2-Beta-D-Glucuronide [cytosol]

692. beta-glucuronidase reaction product export Isosorbide 5-Mononitrate, periplasmatic (ISOSORBIDE_5MNtepp)
   Isosorbide 5-Mononitrate [cytosol] => Isosorbide 5-Mononitrate [periplasm]

693. Isosorbide 5-Mononitrate  diffusion extracellular to periplasm (ISOSORBIDE_5MNtex)
   Isosorbide 5-Mononitrate [extracellular space] <=> Isosorbide 5-Mononitrate [periplasm]

694. Ketoprofen Glucuronide diffusion extracellular to periplasm (KPROFEN_GLCtex)
   Ketoprofen Glucuronide [extracellular space] <=> Ketoprofen Glucuronide [periplasm]

695. Glucuronate transport in via proton symport Ketoprofen Glucuronide, periplasmatic (KPROFEN_GLCt2pp)
   H+ [periplasm] + Ketoprofen Glucuronide [periplasm] => H+ [cytosol] + Ketoprofen Glucuronide [cytosol]

696. beta-glucuronidase reaction product export Ketoprofen (2-(3-Benzoylphenyl)Propionic Acid), periplasmatic (KPROFENtepp)
   Ketoprofen (2-(3-Benzoylphenyl)Propionic Acid) [cytosol] => Ketoprofen (2-(3-Benzoylphenyl)Propionic Acid) [periplasm]

697. Ketoprofen (2-(3-Benzoylphenyl)Propionic Acid) diffusion extracellular to periplasm (KPROFENtex)
   Ketoprofen (2-(3-Benzoylphenyl)Propionic Acid) [extracellular space] <=> Ketoprofen (2-(3-Benzoylphenyl)Propionic Acid) [periplasm]

698. potassium diffusion extracellular to periplasm (Ktex)
   potassium [extracellular space] <=> potassium [periplasm]

699. potassium transport via uniport reversible (facilitated diffusion), periplasmatic (Kt1rpp)
   potassium [periplasm] <=> potassium [cytosol]

700. potassium proton antiporter irreversible, periplasmatic (Kt3pp)
   H+ [periplasm] + potassium [cytosol] => H+ [cytosol] + potassium [periplasm]

701. Lactulose diffusion extracellular to periplasm (LACTLtex)
   Lactulose [extracellular space] <=> Lactulose [periplasm]

702. Lactulose transport via proton symport, periplasmatic (LACTLtpp)
   H+ [periplasm] + Lactulose [periplasm] <=> H+ [cytosol] + Lactulose [cytosol]

703. D-lactate diffusion extracellular to periplasm (LAC_Dtex)
   D-lactate [extracellular space] <=> D-lactate [periplasm]

704. D-Lactate Transport via Proton Symport, periplasmatic (D_LACt2pp)
   H+ [periplasm] + D-lactate [periplasm] <=> H+ [cytosol] + D-lactate [cytosol]

705. L-lactate diffusion extracellular to periplasm (LAC_Ltex)
   L-lactate [extracellular space] <=> L-lactate [periplasm]

706. L-Lactate Reversible Transport via Proton Symport, periplasmatic (L_LACt2rpp)
   H+ [periplasm] + L-lactate [periplasm] <=> H+ [cytosol] + L-lactate [cytosol]

707. Lactose diffusion extracellular to periplasm (LCTStex)
   Lactose [extracellular space] <=> Lactose [periplasm]

708. lactose transport via ABC system (import), periplasmatic (LCTSabcpp)
   ATP [cytosol] + H2O [cytosol] + Lactose [periplasm] => ADP [cytosol] + H+ [cytosol] + Lactose [cytosol] + phosphate [cytosol]

709. Lactose transport via proton symport, periplasmatic (LCTStpp)
   H+ [periplasm] + Lactose [periplasm] <=> H+ [cytosol] + Lactose [cytosol]

710. L-cysteate(1-) diffusion extracellular to periplasm (LCYSTtex)
   L-cysteate(1-) [extracellular space] <=> L-cysteate(1-) [periplasm]

711. L-cysteate transport via ABC system, periplasmatic (LCYSTabcpp)
   L-cysteate(1-) [periplasm] + ATP [cytosol] + H2O [cytosol] => L-cysteate(1-) [cytosol] + ADP [cytosol] + H+ [cytosol] + phosphate [cytosol]

712. L-leucine diffusion extracellular to periplasm (LEU_Ltex)
   L-leucine [extracellular space] <=> L-leucine [periplasm]

713. L-leucine transport via ABC system, periplasmatic (LEUabcpp)
   ATP [cytosol] + H2O [cytosol] + L-leucine [periplasm] => ADP [cytosol] + H+ [cytosol] + L-leucine [cytosol] + phosphate [cytosol]

714. L-leucine reversible transport via proton symport, periplasmatic (LEUt2rpp)
   H+ [periplasm] + L-leucine [periplasm] <=> H+ [cytosol] + L-leucine [cytosol]

715. beta-glucuronidase reaction product export Losartan-E3174/ losartan-M6, periplasmatic (LST4EXPtepp)
   Losartan-E3174/ losartan-M6 [cytosol] => Losartan-E3174/ losartan-M6 [periplasm]

716. Losartan-E3174/ losartan-M6 diffusion extracellular to periplasm (LST4EXPtex)
   Losartan-E3174/ losartan-M6 [extracellular space] <=> Losartan-E3174/ losartan-M6 [periplasm]

717. Losartan-N1-glucuronide diffusion extracellular to periplasm (LSTN1GLUCtex)
   Losartan-N1-glucuronide [extracellular space] <=> Losartan-N1-glucuronide [periplasm]

718. Glucuronate transport in via proton symport Losartan-N1-glucuronide, periplasmatic (LSTN1GLUCt2pp)
   H+ [periplasm] + Losartan-N1-glucuronide [periplasm] => H+ [cytosol] + Losartan-N1-glucuronide [cytosol]

719. Losartan-M4 (glucuronide derivative) diffusion extracellular to periplasm (LSTNM4tex)
   Losartan-M4 (glucuronide derivative) [extracellular space] <=> Losartan-M4 (glucuronide derivative) [periplasm]

720. Glucuronate transport in via proton symport Losartan-M4 (glucuronide derivative), periplasmatic (LSTNM4t2pp)
   H+ [periplasm] + Losartan-M4 (glucuronide derivative) [periplasm] => H+ [cytosol] + Losartan-M4 (glucuronide derivative) [cytosol]

721. Losartan-N2-glucuronide / Losartan-M7 diffusion extracellular to periplasm (LSTNM7tex)
   Losartan-N2-glucuronide / Losartan-M7 [extracellular space] <=> Losartan-N2-glucuronide / Losartan-M7 [periplasm]

722. Glucuronate transport in via proton symport Losartan-N2-glucuronide / Losartan-M7, periplasmatic (LSTNM7t2pp)
   H+ [periplasm] + Losartan-N2-glucuronide / Losartan-M7 [periplasm] => H+ [cytosol] + Losartan-N2-glucuronide / Losartan-M7 [cytosol]

723. beta-glucuronidase reaction product export Losartan, periplasmatic (LSTNtepp)
   Losartan [cytosol] => Losartan [periplasm]

724. Losartan diffusion extracellular to periplasm (LSTNtex)
   Losartan [extracellular space] <=> Losartan [periplasm]

725. Glycodeoxycholic Acid diffusion extracellular to periplasm (M01989tex)
   Glycodeoxycholic Acid [extracellular space] <=> Glycodeoxycholic Acid [periplasm]

726. Maltohexaose diffusion extracellular to periplasm (MALTHXtex)
   Maltohexaose [extracellular space] <=> Maltohexaose [periplasm]

727. maltohexaose transport via ABC system, periplasmatic (MALTHXabcpp)
   ATP [cytosol] + H2O [cytosol] + Maltohexaose [periplasm] => ADP [cytosol] + H+ [cytosol] + Maltohexaose [cytosol] + phosphate [cytosol]

728. maltotriose diffusion extracellular to periplasm (MALTTRtex)
   maltotriose [extracellular space] <=> maltotriose [periplasm]

729. Maltotriose transport via ABC system, periplasmatic (MALTTRabcpp), EC 3.6.3
   ATP [cytosol] + H2O [cytosol] + maltotriose [periplasm] => ADP [cytosol] + H+ [cytosol] + maltotriose [cytosol] + phosphate [cytosol]

730. Maltose diffusion extracellular to periplasm (MALTtex)
   Maltose [extracellular space] <=> Maltose [periplasm]

731. maltose transport via ABC system, periplasmatic (MALTabcpp), EC 3.6.3.19
   ATP [cytosol] + H2O [cytosol] + Maltose [periplasm] => ADP [cytosol] + H+ [cytosol] + Maltose [cytosol] + phosphate [cytosol]

732. maltose transport via PEP:Pyr PTS, periplasmatic (MALTptspp)
   Maltose [periplasm] + Phosphoenolpyruvate [cytosol] => Maltose 6-phosphate [cytosol] + Pyruvate [cytosol]

733. (S)-malate(2-) diffusion extracellular to periplasm (MAL_Ltex)
   L-malate [extracellular space] <=> L-malate [periplasm]

734. Malate transport via proton symport (2 H), periplasmatic (MALt2_2pp)
   2 H+ [periplasm] + L-malate [periplasm] => 2 H+ [cytosol] + L-malate [cytosol]

735. L-malate reversible transport via proton symport, periplasmatic (MALt2rpp)
   H+ [periplasm] + L-malate [periplasm] <=> H+ [cytosol] + L-malate [cytosol]

736. D-Mannose 6-phosphate diffusion extracellular to periplasm (MAN6Ptex)
   D-Mannose 6-phosphate [extracellular space] <=> D-Mannose 6-phosphate [periplasm]

737. Mannose-6-phosphate transport via phosphate antiport, periplasmatic (MAN6Pt6_2pp)
   D-Mannose 6-phosphate [periplasm] + 2 phosphate [cytosol] => D-Mannose 6-phosphate [cytosol] + 2 phosphate [periplasm]

738. mannotriose (beta-1,4) diffusion extracellular to periplasm (MANTRtex)
   mannotriose (beta-1,4) [extracellular space] <=> mannotriose (beta-1,4) [periplasm]

739. mannotriose transport via ABC transporter, periplasmatic (MANTRabcpp)
   ATP [cytosol] + H2O [cytosol] + mannotriose (beta-1,4) [periplasm] => ADP [cytosol] + H+ [cytosol] + mannotriose (beta-1,4) [cytosol] + phosphate [cytosol]

740. D-Mannose diffusion extracellular to periplasm (MANtex)
   D-Mannose [extracellular space] <=> D-Mannose [periplasm]

741. mannose transport via ABC transporter, periplasmatic (MANabcpp)
   ATP [cytosol] + H2O [cytosol] + D-Mannose [periplasm] => ADP [cytosol] + H+ [cytosol] + D-Mannose [cytosol] + phosphate [cytosol]

742. D-mannose transport via PEP:Pyr PTS, periplasmatic (MANptspp)
   D-Mannose [periplasm] + Phosphoenolpyruvate [cytosol] => D-Mannose 6-phosphate [cytosol] + Pyruvate [cytosol]

743. Midazolam-Glucuronide diffusion extracellular to periplasm (MDZGLCtex)
   Midazolam-Glucuronide [extracellular space] <=> Midazolam-Glucuronide [periplasm]

744. Glucuronate transport in via proton symport Midazolam-glucuronide, periplasmatic (MDZGLCt2pp)
   H+ [periplasm] + Midazolam-Glucuronide [periplasm] => H+ [cytosol] + Midazolam-Glucuronide [cytosol]

745. Midazolam Glucuronide diffusion extracellular to periplasm (MDZ_GLCtex)
   Midazolam Glucuronide [extracellular space] <=> Midazolam Glucuronide [periplasm]

746. Glucuronate transport in via proton symport Midazolam Glucuronide, periplasmatic (MDZ_GLCt2pp)
   H+ [periplasm] + Midazolam Glucuronide [periplasm] => H+ [cytosol] + Midazolam Glucuronide [cytosol]

747. beta-glucuronidase reaction product export Midazolam, periplasmatic (MDZtepp)
   Midazolam [cytosol] => Midazolam [periplasm]

748. Midazolam diffusion extracellular to periplasm (MDZtex)
   Midazolam [extracellular space] <=> Midazolam [periplasm]

749. Melibiose diffusion extracellular to periplasm (MELIBtex)
   Melibiose [extracellular space] <=> Melibiose [periplasm]

750. Melibiose transport in via symport, reversible, periplasmatic (MELIBt2rpp)
   H+ [periplasm] + Melibiose [periplasm] <=> H+ [cytosol] + Melibiose [cytosol]

751. methanol diffusion extracellular to periplasm (MEOHtex)
   methanol [extracellular space] <=> methanol [periplasm]

752. Methanol Diffusion, periplasmatic (MEOHt2pp)
   methanol [periplasm] <=> methanol [cytosol]

753. L-methionyl-L-alanine diffusion extracellular to periplasm (METALAtex)
   L-methionyl-L-alanine [extracellular space] <=> L-methionyl-L-alanine [periplasm]

754. L-methionyl-L-alanine transport via ABC system, periplasmatic (METALAabcpp)
   ATP [cytosol] + H2O [cytosol] + L-methionyl-L-alanine [periplasm] => ADP [cytosol] + H+ [cytosol] + L-methionyl-L-alanine [cytosol] + phosphate [cytosol]

755. L-methionine-R-sulfoxide diffusion extracellular to periplasm (METSOX_R_Ltex)
   L-methionine-R-sulfoxide [extracellular space] <=> L-methionine-R-sulfoxide [periplasm]

756. L-methionine R-oxide transport via ABC system, periplasmatic (METSOX2abcpp)
   ATP [cytosol] + H2O [cytosol] + L-methionine-R-sulfoxide [periplasm] => ADP [cytosol] + H+ [cytosol] + L-methionine-R-sulfoxide [cytosol] + phosphate [cytosol]

757. L-Methionine Sulfoxide diffusion extracellular to periplasm (METSOX_S_Ltex)
   L-Methionine Sulfoxide [extracellular space] <=> L-Methionine Sulfoxide [periplasm]

758. L-methionine S-oxide transport via ABC system, periplasmatic (METSOX1abcpp)
   ATP [cytosol] + H2O [cytosol] + L-Methionine Sulfoxide [periplasm] => ADP [cytosol] + H+ [cytosol] + L-Methionine Sulfoxide [cytosol] + phosphate [cytosol]

759. D-Methionine diffusion extracellular to periplasm (MET_Dtex)
   D-Methionine [extracellular space] <=> D-Methionine [periplasm]

760. D-methionine transport via ABC system, periplasmatic (METDabcpp)
   ATP [cytosol] + H2O [cytosol] + D-Methionine [periplasm] => ADP [cytosol] + H+ [cytosol] + D-Methionine [cytosol] + phosphate [cytosol]

761. L-methionine diffusion extracellular to periplasm (MET_Ltex)
   L-methionine [extracellular space] <=> L-methionine [periplasm]

762. L-methionine transport via ABC system, periplasmatic (METabcpp)
   ATP [cytosol] + H2O [cytosol] + L-methionine [periplasm] => ADP [cytosol] + H+ [cytosol] + L-methionine [cytosol] + phosphate [cytosol]

763. magnesium diffusion extracellular to periplasm (MG2tex)
   magnesium [extracellular space] <=> magnesium [periplasm]

764. magnesium transport via ABC system, periplasmatic (MG2abcpp)
   ATP [cytosol] + H2O [cytosol] + magnesium [periplasm] => ADP [cytosol] + H+ [cytosol] + magnesium [cytosol] + phosphate [cytosol]

765. magnesium transport in/out via permease (no H+), periplasmatic (MGt5pp)
   magnesium [cytosol] <=> magnesium [periplasm]

766. Misonidazole Glucuronide diffusion extracellular to periplasm (MISO_GLCtex)
   Misonidazole Glucuronide [extracellular space] <=> Misonidazole Glucuronide [periplasm]

767. Glucuronate transport in via proton symport Misonidazole Glucuronide, periplasmatic (MISO_GLCt2pp)
   H+ [periplasm] + Misonidazole Glucuronide [periplasm] => H+ [cytosol] + Misonidazole Glucuronide [cytosol]

768. beta-glucuronidase reaction product export Misonidazole, periplasmatic (MISOtepp)
   Misonidazole [cytosol] => Misonidazole [periplasm]

769. Misonidazole diffusion extracellular to periplasm (MISOtex)
   Misonidazole [extracellular space] <=> Misonidazole [periplasm]

770. Menaquinone Secretion/ Uptake (Menaquinone 8), periplasmatic (MK8tpp)
   Menaquinone 8 [cytosol] <=> Menaquinone 8 [periplasm]

771. Menaquinone 8 diffusion extracellular to periplasm (MQN8tex)
   Menaquinone 8 [extracellular space] <=> Menaquinone 8 [periplasm]

772. Mn2+ diffusion extracellular to periplasm (MN2tex)
   Mn2+ [extracellular space] <=> Mn2+ [periplasm]

773. manganese transport via ABC system, periplasmatic (MNabcpp)
   ATP [cytosol] + H2O [cytosol] + Mn2+ [periplasm] => ADP [cytosol] + H+ [cytosol] + Mn2+ [cytosol] + phosphate [cytosol]

774. manganese transport in via proton symport, periplasmatic (MNt2pp)
   H+ [periplasm] + Mn2+ [periplasm] => H+ [cytosol] + Mn2+ [cytosol]

775. D-Mannitol diffusion extracellular to periplasm (MNLtex)
   D-Mannitol [extracellular space] <=> D-Mannitol [periplasm]